408139.4 (emmamglass/ProbioticsAndWomensHealth): Peptidoglycan biosynthesis
Organism: Leptospira kmetyi
6 reactions and 11 genes.
The model file names no subsystems; reactions are grouped by the subsystem or pathway that their identifiers have in BiGG, VMH, KEGG or MetaCyc, so a group may be only a fragment of its pathway.
The model names genes by KEGG entries, such as dsf:UWK_01734. These are probably homologs, not this organism's own genes.

reaction | equation | compartment | EC | gene rule | PMID
rxn03140_c: Udp-N-Acetylmuramoyl-L-Alanyl-D-Glutamyl-L-Lysine:Alanyl-D-Alanine Ligase (Adp-Forming) | UDP-N-acetylmuramoyl-L-alanyl-D-glutamyl-L-lysine + ATP + Ala-Ala <=> UDP-N-acetylmuramoyl-L-alanyl-D-glutamyl-L-lysyl-D-alanyl-D-alanine + ADP + Phosphate + H+ | cytosol | 6.3.2.10 | dsf:UWK_01734 or slac:SKTS_14590 or lkm:EFP84_06245 or net:Neut_0908 or hmo:HM1_1592 | -
rxn03901_c: Undecaprenyl-diphosphate phosphohydrolase | Bactoprenyl diphosphate + H2O => Phosphate + 2 H+ + Undecaprenylphosphate | cytosol | 3.6.1.27 | psed:DM292_00360 or ceb:B0D95_03505 or lkm:EFP84_03145 | -
rxn03903_c: Udpmurac(Oyl-L-Ala-D-Gamma-Glu-L-Lys-D-Ala-D-Ala):Undecaprenyl-Phosphate Phospho-N-Acetylmuramoyl-Pentapeptide-Transferase | UDPMurAc(oyl-L-Ala-D-gamma-Glu-L-Lys-D-Ala-D-Ala) + Undecaprenylphosphate <=> MurAc(oyl-L-Ala-D-gamma-Glu-L-Lys-D-Ala-D-Ala)-diphospho- undecaprenol + UMP | cytosol | 2.7.8.13 | lkm:EFP84_15265 | -
rxn03904_c: Udp-N-Acetylmuramoyl-L-Alanyl-Gamma-D-Glutamyl-Meso-2,6-Diaminopimeloyl-D-Alanyl-D-Alanine:Undecaprenyl-Phosphate Phospho-N-Acetylmuramoyl-Pentapeptide-Transferase | Undecaprenylphosphate + UDP-N-acetylmuramoyl-L-alanyl-D-glutamyl-6-carboxy-L-lysyl-D-alanyl- D-alanine <=> UMP + Undecaprenyl-diphospho-N-acetylmuramoyl-L-alanyl-D-glutamyl-meso-2-6-diaminopimeloyl-D-alanyl-D-alanine | cytosol | 2.7.8.13 | lkm:EFP84_15265 | -
rxn03408_c: Udp-N-Acetyl-D-Glucosamine:Undecaprenyl-Diphospho-N-Acetylmuramoyl-L-Alanyl-Gamma-D-Glutamyl-Meso-2,6-Diaminopimeloyl-D-Alanyl-D-Alanine 4-Beta-N-Acetylglucosaminlytransferase | Undecaprenyl-diphospho-N-acetylmuramoyl-L-alanyl-D-glutamyl-meso-2-6-diaminopimeloyl-D-alanyl-D-alanine + UDP-N-acetylglucosamine <=> Undecaprenyl-diphospho-N-acetylmuramoyl--N-acetylglucosamine-L-ala-D-glu-meso-2-6-diaminopimeloyl-D-ala-D-ala + UDP | cytosol | 2.4.1.227 | lxy:O159_16300 or lkm:EFP84_15275 | -
rxn03933_c: Udp-N-Acetyl-D-Glucosamine:N-Acetyl-Alpha-D-Muramyl(Oyl-L-Ala-Gamma-D-Glu-L-Lys-D-Ala-D-Ala)-Diphosphoundecaprenol 4-Beta-N-Acetylglucosaminlytransferase | MurAc(oyl-L-Ala-D-gamma-Glu-L-Lys-D-Ala-D-Ala)-diphospho- undecaprenol + UDP-N-acetylglucosamine <=> Undecaprenyl-diphospho-N-acetylmuramoyl-(N-acetylglucosamine)-L-alanyl-gamma-D-glutamyl-L-lysyl-D-alanyl-D-alanine + UDP | cytosol | 2.4.1.227 | lxy:O159_16300 or lkm:EFP84_15275 | -